One subsystem of Path2Models BMID000000141223, a genome-scale metabolic model of Xenorhabdus nematophila (strain ATCC 19061 / DSM 3370 / LMG 1036 / NCIB 9965 / AN6): 18 reactions and 17 genes.
The model assigns no subsystems; reactions are grouped by the KEGG pathway of their KEGG reaction, so a group may be only a fragment of its pathway. Arrows are two-way because the pipeline did not curate directions.

- H(+) + AMP + Holo-[carboxylase] ⇌ biotinyl-5'-AMP + Apo-[carboxylase] in the intracellular. Biotinyl-5'-AMP:apo-[carboxylase] ligase (AMP-forming) (EC 6.3.4.10, 6.3.4.11, 6.3.4.15, 6.3.4.9), encoded by birA.
- H(+) + ATP + biotin ⇌ diphosphate(3-) + biotinyl-5'-AMP in the intracellular. biotin:CoA ligase (AMP-forming) (EC 6.2.1.11, 6.3.4.10, 6.3.4.11, 6.3.4.15, 6.3.4.9), encoded by birA.
- diphosphate(3-) + AMP + pimeloyl-CoA(5-) ⇌ CoA + pimelate(2-) + ATP in the intracellular. 6-Carboxyhyxanoate:CoA ligase (AMP-forming) (EC 6.2.1.14), encoded by MetaCyc_GHY4_1448_MONOMER.
- 3 H(+) + dethiobiotin(1-) + ADP + phosphate ⇌ 7,8-diaminononanoate cation + CO(2) + ATP in the intracellular. 7,8-Diaminononanoate:carbon-dioxide cyclo-ligase (EC 6.3.3.3), encoded by bioD or bioD or MetaCyc_GHY4_1450_MONOMER.
- H(+) + L-alanine zwitterion + pimeloyl-CoA(5-) ⇌ 8-amino-7-oxononanoic acid zwitterion + CoA + CO(2) in the intracellular. 6-Carboxyhexanoyl-CoA:L-alanine C-carboxyhexanoyltransferase (decarboxylating) (EC 2.3.1.47), encoded by bioF or MetaCyc_GHY4_1448_MONOMER.
- 8-amino-7-oxononanoic acid zwitterion + S-adenosyl-L-methionine ⇌ 7,8-diaminononanoate cation + S-adenosyl-4-methylthio-2-oxobutanoate in the intracellular. S-Adenosyl-L-methionine:8-amino-7-oxononanoate aminotransferase (EC 2.6.1.62), encoded by bioA or MetaCyc_GHY4_1446_MONOMER.
- 8-amino-7-oxononanoic acid zwitterion + CO(2) + holo-[acyl-carrier protein] ⇌ Pimelyl-[acyl-carrier protein] + L-alanine zwitterion in the intracellular. RXN-11484.c (EC 2.3.1.47), encoded by bioF.
- Pimelyl-[acyl-carrier protein] + methanol ⇌ Pimelyl-[acyl-carrier protein] methyl ester + H2O in the intracellular. pimelyl-[acyl-carrier protein] methyl ester hydrolase (EC 3.1.1.85), encoded by bioH.
- H(+) + NADPH + Enoylpimeloyl-[acp] methyl ester ⇌ Pimelyl-[acyl-carrier protein] methyl ester + NADP(+) in the intracellular. pimelyl-[acyl-carrier protein]-methyl-ester:NADP+ oxidoreductase (EC 1.3.1.10), encoded by fabI.
- H(+) + NADPH + 3-Ketoglutaryl-[acp] methyl ester ⇌ NADP(+) + 3-Hydroxyglutaryl-[acp] methyl ester in the intracellular. 3-hydroxyglutaryl-[acp]-methyl-ester:NADP+ oxidoreductase (EC 1.1.1.100), encoded by XNC1_RS04970 or fabG or XNC1_RS15060.
- H2O + Enoylglutaryl-[acp] methyl ester ⇌ 3-Hydroxyglutaryl-[acp] methyl ester in the intracellular. 3-hydroxyglutaryl-[acp]-methyl-ester hydro-lyase (EC 4.2.1.59), encoded by fabZ.
- H(+) + NADPH + Enoylglutaryl-[acp] methyl ester ⇌ NADP(+) + Glutaryl-[acp] methyl ester in the intracellular. glutaryl-[acp]-methyl-ester:NADP+ oxidoreductase (EC 1.3.1.10), encoded by fabI.
- CO(2) + holo-[acyl-carrier protein] + 3-Ketopimeloyl-[acp] methyl ester ⇌ carboxyacetyl-[acyl-carrier protein] + Glutaryl-[acp] methyl ester in the intracellular. glutaryl-[acp]-methyl-ester:malonyl-[acyl-carrier protein] C-acyltransferase (decarboxylating) (EC 2.3.1.179, 2.3.1.41), encoded by fabB or fabF.
- H(+) + S-adenosyl-L-homocysteine + Malonyl-[acp] methyl ester ⇌ S-adenosyl-L-methionine + carboxyacetyl-[acyl-carrier protein] in the intracellular. S-adenosyl-L-methionine:malonyl-CoA O-methyltransferase (EC 2.1.1.197), encoded by bioC.
- 2 H(+) + dethiobiotin(1-) + 2 S-adenosyl-L-methionine + 2 e(-) + a sulfur acceptor ⇌ biotin + 2 5'-deoxyadenosine + 2 L-methionine zwitterion in the intracellular. dethiobiotin:sulfur sulfurtransferase (EC 2.8.1.6), encoded by bioB.
- CO(2) + holo-[acyl-carrier protein] + 3-Ketoglutaryl-[acp] methyl ester ⇌ carboxyacetyl-[acyl-carrier protein] + Malonyl-[acp] methyl ester in the intracellular. malonyl-[acyl-carrier protein]-methyl-ester:malonyl-[acyl-carrier protein] C-acyltransferase (EC 2.3.1.179, 2.3.1.41), encoded by fabB or fabF.
- H(+) + NADPH + 3-Ketopimeloyl-[acp] methyl ester ⇌ NADP(+) + 3-Hydroxypimeloyl-[acp] methyl ester in the intracellular. 3-hydroxypimeloyl-[acp]-methyl-ester:NADP+ oxidoreductase (EC 1.1.1.100), encoded by XNC1_RS04970 or fabG or XNC1_RS15060.
- H2O + Enoylpimeloyl-[acp] methyl ester ⇌ 3-Hydroxypimeloyl-[acp] methyl ester in the intracellular. 3-hydroxypimeloyl-[acp]-methyl-ester hydro-lyase (EC 4.2.1.59), encoded by fabZ.

Genes: birA, bioB, bioD, MetaCyc_GHY4_1450_MONOMER, bioA, MetaCyc_GHY4_1446_MONOMER, bioF, MetaCyc_GHY4_1448_MONOMER, bioH, bioC, XNC1_RS04970, fabG, XNC1_RS15060, fabZ, fabI, fabB, fabF

Subsystem: Biotin metabolism